A KEGG organism pathway
Organism: Helicobacter pylori J99 (Prokaryotes > Bacteria > Campylobacterota > Helicobacter)
Projected from a reference pathway through KEGG orthologs, so not all of it need apply to this organism.

## Reaction sequence 1
1. L-Glutamate => L-Glutamyl-tRNA(Glu). tRNA(Glu) + L-Glutamate + ATP <=> L-Glutamyl-tRNA(Glu) + Diphosphate + AMP (R05578, EC 6.1.1.17). Catalysed by glutamyl-tRNA synthetase: gltX_1 (jhp_0428), gltX_2 (jhp_0588).
2. L-Glutamyl-tRNA(Glu) => (S)-4-Amino-5-oxopentanoate. L-Glutamyl-tRNA(Glu) + NADPH + H+ <=> (S)-4-Amino-5-oxopentanoate + tRNA(Glu) + NADP+ (R04109, EC 1.2.1.70). Catalysed by glutamyl-tRNA reductase: hemA (jhp_0224).
3. (S)-4-Amino-5-oxopentanoate => 5-Aminolevulinate. 5-Aminolevulinate <=> (S)-4-Amino-5-oxopentanoate (R02272, EC 5.4.3.8). Catalysed by glutamate-1-semialdehyde 2,1-aminomutase: hemL (jhp_0291).
4. 5-Aminolevulinate => Porphobilinogen. 2 5-Aminolevulinate <=> Porphobilinogen + 2 H2O (R00036, EC 4.2.1.24). Catalysed by porphobilinogen synthase: hemB (jhp_0150).
5. Porphobilinogen => Hydroxymethylbilane. 4 Porphobilinogen + H2O <=> Hydroxymethylbilane + 4 Ammonia (R00084, EC 2.5.1.61). Catalysed by hydroxymethylbilane synthase: hemC (jhp_0222).
6. Hydroxymethylbilane => Uroporphyrinogen III. Hydroxymethylbilane <=> Uroporphyrinogen III + H2O (R03165, EC 4.2.1.75). Catalysed by uroporphyrinogen-III synthase: hemD (jhp_1145).
7. Uroporphyrinogen III => Coproporphyrinogen III. Uroporphyrinogen III <=> Coproporphyrinogen III + 4 CO2 (R03197, EC 4.1.1.37). Catalysed by uroporphyrinogen decarboxylase: hemE (jhp_0551).
8. Coproporphyrinogen III => Protoporphyrinogen IX. Coproporphyrinogen III + 2 S-Adenosyl-L-methionine <=> Protoporphyrinogen IX + 2 CO2 + 2 L-Methionine + 2 5'-Deoxyadenosine (R06895, EC 1.3.98.3). Catalysed by oxygen-independent coproporphyrinogen III oxidase: hemN_1 (jhp_0610).
9. Protoporphyrinogen IX => Protoporphyrin. Protoporphyrinogen IX + 3 Acceptor <=> Protoporphyrin + 3 Reduced acceptor (R12605, EC 1.3.99.-). Catalysed by protoporphyrinogen IX oxidase: jhp_1377.
10. Protoporphyrin => Heme. Protoporphyrin + Fe2+ <=> Heme + 2 H+ (R00310, EC 4.98.1.1). Catalysed by protoporphyrin/coproporphyrin ferrochelatase: hemH (jhp_1005).

## Reaction sequence 2
1. UMP <=> UDP. ATP + UMP <=> ADP + UDP (R00158, EC 2.7.4.22). Catalysed by uridylate kinase: pyrH (jhp_0714).
2. UDP <=> UTP. ATP + UDP <=> ADP + UTP (R00156, EC 2.7.4.6). Catalysed by nucleoside-diphosphate kinase: ndk (jhp_0184).
3. UTP => CTP. ATP + UTP + Ammonia <=> ADP + Orthophosphate + CTP (R00571, EC 6.3.4.2). Catalysed by CTP synthase: pyrG (jhp_0323). Alternatively: ATP + UTP + L-Glutamine + H2O <=> ADP + Orthophosphate + CTP + L-Glutamate (R00573, EC 6.3.4.2). Catalysed by CTP synthase: pyrG.
4. CTP <=> CDP. ATP + CDP <=> ADP + CTP (R00570, EC 2.7.4.6). Catalysed by nucleoside-diphosphate kinase: ndk.

## Reaction sequence 3
1. Pantothenate => D-4'-Phosphopantothenate. ATP + Pantothenate <=> ADP + D-4'-Phosphopantothenate (R03018, EC 2.7.1.33). Catalysed by type III pantothenate kinase: jhp_0796.
2. D-4'-Phosphopantothenate => (R)-4'-Phosphopantothenoyl-L-cysteine. CTP + D-4'-Phosphopantothenate + L-Cysteine <=> CMP + Diphosphate + (R)-4'-Phosphopantothenoyl-L-cysteine (R04231, EC 6.3.2.5). Catalysed by phosphopantothenoylcysteine decarboxylase / phosphopantothenate---cysteine ligase: dfp (jhp_0779).
3. (R)-4'-Phosphopantothenoyl-L-cysteine => Pantetheine 4'-phosphate. (R)-4'-Phosphopantothenoyl-L-cysteine <=> Pantetheine 4'-phosphate + CO2 (R03269, EC 4.1.1.36). Catalysed by phosphopantothenoylcysteine decarboxylase / phosphopantothenate---cysteine ligase: dfp.
4. Pantetheine 4'-phosphate => Dephospho-CoA. ATP + Pantetheine 4'-phosphate <=> Diphosphate + Dephospho-CoA (R03035, EC 2.7.7.3). Catalysed by pantetheine-phosphate adenylyltransferase: kdtB (jhp_1368).
5. Dephospho-CoA => CoA. ATP + Dephospho-CoA <=> ADP + CoA (R00130, EC 2.7.1.24). Catalysed by dephospho-CoA kinase: jhp_0770.

## Reaction sequence 4
1. Pimeloyl-[acyl-carrier protein] => 8-Amino-7-oxononanoate. Pimeloyl-[acyl-carrier protein] + L-Alanine <=> 8-Amino-7-oxononanoate + Acyl-carrier protein + CO2 (R10124, EC 2.3.1.47). Catalysed by 8-amino-7-oxononanoate synthase: bioF (jhp_0545).
2. New starting compound: Pimeloyl-CoA => 8-Amino-7-oxononanoate. Pimeloyl-CoA + L-Alanine <=> 8-Amino-7-oxononanoate + CoA + CO2 (R03210, EC 2.3.1.47). Catalysed by 8-amino-7-oxononanoate synthase: bioF.
3. 8-Amino-7-oxononanoate => 7,8-Diaminononanoate. S-Adenosyl-L-methionine + 8-Amino-7-oxononanoate <=> S-Adenosyl-4-methylthio-2-oxobutanoate + 7,8-Diaminononanoate (R03231, EC 2.6.1.62). Catalysed by adenosylmethionine---8-amino-7-oxononanoate aminotransferase: bioA (jhp_0910).
4. 7,8-Diaminononanoate => Dethiobiotin. ATP + 7,8-Diaminononanoate + CO2 <=> ADP + Orthophosphate + Dethiobiotin (R03182, EC 6.3.3.3). Catalysed by dethiobiotin synthetase: bioD (jhp_0025).
5. Dethiobiotin => Biotin. Dethiobiotin + Sulfur donor + 2 S-Adenosyl-L-methionine + 2 e- + 2 H+ <=> Biotin + 2 L-Methionine + 2 5'-Deoxyadenosine (R01078, EC 2.8.1.6). Catalysed by biotin synthase: bioB (jhp_1298).

## Reaction sequence 5
1. GTP => (8S)-3',8-Cyclo-7,8-dihydroguanosine 5'-triphosphate. GTP + S-Adenosyl-L-methionine + Reduced acceptor <=> (8S)-3',8-Cyclo-7,8-dihydroguanosine 5'-triphosphate + 5'-Deoxyadenosine + L-Methionine + Acceptor (R09394, EC 4.1.99.22). Catalysed by GTP 3',8-cyclase: moaA (jhp_0705).
2. (8S)-3',8-Cyclo-7,8-dihydroguanosine 5'-triphosphate => Precursor Z. (8S)-3',8-Cyclo-7,8-dihydroguanosine 5'-triphosphate + H2O <=> Precursor Z + Diphosphate (R11372, EC 4.6.1.17). Catalysed by cyclic pyranopterin monophosphate synthase: moaC (jhp_0734).
3. Precursor Z => Molybdopterin. Precursor Z + 2 Thiocarboxy-[sulfur-carrier protein] <=> Molybdopterin + 2 Sulfur-carrier protein (R09395, EC 2.8.1.12). Catalysed by molybdopterin synthase catalytic subunit: moaE (jhp_0736).
4. Molybdopterin => Adenylated molybdopterin. ATP + Molybdopterin <=> Diphosphate + Adenylated molybdopterin (R09726, EC 2.7.7.75). Catalysed by molybdopterin adenylyltransferase: mog (jhp_0735).
5. Adenylated molybdopterin => Molybdoenzyme molybdenum cofactor. Adenylated molybdopterin + Molybdate <=> Molybdoenzyme molybdenum cofactor + AMP + H2O (R09735, EC 2.10.1.1). Catalysed by molybdopterin molybdotransferase: moeA (jhp_0158).

## Reaction sequence 6
1. Chorismate => 3-[(1-Carboxyvinyl)oxy]benzoate. Chorismate <=> 3-[(1-Carboxyvinyl)oxy]benzoate + H2O (R10666, EC 4.2.1.151). Catalysed by chorismate dehydratase: jhp_0715.
2. 3-[(1-Carboxyvinyl)oxy]benzoate => 6-Amino-6-deoxyfutalosine. S-Adenosyl-L-methionine + 3-[(1-Carboxyvinyl)oxy]benzoate + H2O <=> 6-Amino-6-deoxyfutalosine + L-Methionine + HCO3- (R10667, EC 2.5.1.120). Catalysed by aminodeoxyfutalosine synthase: jhp_0599.
3. 6-Amino-6-deoxyfutalosine => Dehypoxanthine futalosine. 6-Amino-6-deoxyfutalosine + H2O <=> Dehypoxanthine futalosine + Adenine (R10668, EC 3.2.2.30). Catalysed by adenosylhomocysteine/aminodeoxyfutalosine nucleosidase: jhp_0082.
4. Dehypoxanthine futalosine => Cyclic dehypoxanthine futalosine. Dehypoxanthine futalosine + S-Adenosyl-L-methionine <=> Cyclic dehypoxanthine futalosine + 5'-Deoxyadenosine + L-Methionine (R08588, EC 1.21.98.1). Catalysed by cyclic dehypoxanthinyl futalosine synthase: jhp_0601.
5. Cyclic dehypoxanthine futalosine => 1,4-Dihydroxy-6-naphthoate. Cyclic dehypoxanthine futalosine <=> 1,4-Dihydroxy-6-naphthoate + Glycerone (R08589, EC 4.1.99.29). Catalysed by 5,8-dihydroxy-2-naphthoate synthase: jhp_0140.

## Reaction sequence 7
1. IMP => N6-(1,2-Dicarboxyethyl)-AMP. GTP + IMP + L-Aspartate <=> GDP + Orthophosphate + N6-(1,2-Dicarboxyethyl)-AMP (R01135, EC 6.3.4.4). Catalysed by adenylosuccinate synthase: purA (jhp_0239).
2. N6-(1,2-Dicarboxyethyl)-AMP => AMP. N6-(1,2-Dicarboxyethyl)-AMP <=> Fumarate + AMP (R01083, EC 4.3.2.2). Catalysed by adenylosuccinate lyase: purB (jhp_1039).
3. AMP => ADP. ATP + AMP <=> 2 ADP (R00127, EC 2.7.4.3). Catalysed by adenylate kinase: adk (jhp_0561).
4. ADP => ATP. ATP + NDP <=> ADP + Nucleoside triphosphate (R00331, EC 2.7.4.6). Catalysed by nucleoside-diphosphate kinase: ndk.

## Reaction sequence 8 (genes listed for only part of it)
1. Malonyl-[acyl-carrier protein] => Malonyl-[acp] methyl ester. S-Adenosyl-L-methionine + Malonyl-[acyl-carrier protein] <=> S-Adenosyl-L-homocysteine + Malonyl-[acp] methyl ester (R09543, EC 2.1.1.197). Catalysed by malonyl-CoA O-methyltransferase: jhp_1175.
2. Malonyl-[acp] methyl ester => 3-Ketoglutaryl-[acp] methyl ester. Malonyl-[acp] methyl ester + Malonyl-[acyl-carrier protein] <=> 3-Ketoglutaryl-[acp] methyl ester + CO2 + Acyl-carrier protein (R10115, EC 2.3.1.179). Catalysed by 3-oxoacyl-[acyl-carrier-protein] synthase II: fabB (jhp_0505).
3. 3-Ketoglutaryl-[acp] methyl ester => 3-Hydroxyglutaryl-[acp] methyl ester. 3-Ketoglutaryl-[acp] methyl ester + NADPH + H+ <=> 3-Hydroxyglutaryl-[acp] methyl ester + NADP+ (R10116, EC 1.1.1.100). Catalysed by 3-oxoacyl-[acyl-carrier protein] reductase: fabG (jhp_0508).
4. 3-Hydroxyglutaryl-[acp] methyl ester => Enoylglutaryl-[acp] methyl ester. 3-Hydroxyglutaryl-[acp] methyl ester <=> Enoylglutaryl-[acp] methyl ester + H2O (R10117, EC 4.2.1.59). Catalysed by 3-hydroxyacyl-[acyl-carrier-protein] dehydratase: fabZ (jhp_1290).
5. Enoylglutaryl-[acp] methyl ester => Glutaryl-[acp] methyl ester. Enoylglutaryl-[acp] methyl ester + NADPH + H+ <=> Glutaryl-[acp] methyl ester + NADP+ (R10118, EC 1.3.1.10). Catalysed by enoyl-[acyl-carrier protein] reductase I: fabI (jhp_0181).
6. Glutaryl-[acp] methyl ester => 3-Ketopimeloyl-[acp] methyl ester. Glutaryl-[acp] methyl ester + Malonyl-[acyl-carrier protein] <=> 3-Ketopimeloyl-[acp] methyl ester + CO2 + Acyl-carrier protein (R10119, EC 2.3.1.179). Catalysed by 3-oxoacyl-[acyl-carrier-protein] synthase II: fabB.
7. 3-Ketopimeloyl-[acp] methyl ester => 3-Hydroxypimeloyl-[acp] methyl ester. 3-Ketopimeloyl-[acp] methyl ester + NADPH + H+ <=> 3-Hydroxypimeloyl-[acp] methyl ester + NADP+ (R10120, EC 1.1.1.100). Catalysed by 3-oxoacyl-[acyl-carrier protein] reductase: fabG.
8. 3-Hydroxypimeloyl-[acp] methyl ester => Enoylpimeloyl-[acp] methyl ester. 3-Hydroxypimeloyl-[acp] methyl ester <=> Enoylpimeloyl-[acp] methyl ester + H2O (R10121, EC 4.2.1.59). Catalysed by 3-hydroxyacyl-[acyl-carrier-protein] dehydratase: fabZ.
9. Enoylpimeloyl-[acp] methyl ester => Pimeloyl-[acyl-carrier protein] methyl ester. Enoylpimeloyl-[acp] methyl ester + NADPH + H+ <=> Pimeloyl-[acyl-carrier protein] methyl ester + NADP+ (R10122, EC 1.3.1.10). Catalysed by enoyl-[acyl-carrier protein] reductase I: fabI.
10. Pimeloyl-[acyl-carrier protein] methyl ester => Pimeloyl-[acyl-carrier protein]. Reaction R09725. No gene is listed for this step.

## Reaction sequence 9 (genes listed for only part of it)
1. GTP => 2,5-Diamino-6-(5-phospho-D-ribosylamino)pyrimidin-4(3H)-one. GTP + 4 H2O <=> Formate + 2,5-Diamino-6-(5-phospho-D-ribosylamino)pyrimidin-4(3H)-one + 2 Orthophosphate (R00425, EC 3.5.4.25). Catalysed by GTP cyclohydrolase II: ribA (jhp_0738); 3,4-dihydroxy 2-butanone 4-phosphate synthase / GTP cyclohydrolase II: ribBA (jhp_0740).
2. 2,5-Diamino-6-(5-phospho-D-ribosylamino)pyrimidin-4(3H)-one => 5-Amino-6-(5'-phosphoribosylamino)uracil. 2,5-Diamino-6-(5-phospho-D-ribosylamino)pyrimidin-4(3H)-one + H2O <=> 5-Amino-6-(5'-phosphoribosylamino)uracil + Ammonia (R03459, EC 3.5.4.26). Catalysed by diaminohydroxyphosphoribosylaminopyrimidine deaminase / 5-amino-6-(5-phosphoribosylamino)uracil reductase: ribD (jhp_1398).
3. 5-Amino-6-(5'-phosphoribosylamino)uracil => 5-Amino-6-(5'-phospho-D-ribitylamino)uracil. 5-Amino-6-(5'-phospho-D-ribitylamino)uracil + NADP+ <=> 5-Amino-6-(5'-phosphoribosylamino)uracil + NADPH + H+ (R03458, EC 1.1.1.193). Catalysed by diaminohydroxyphosphoribosylaminopyrimidine deaminase / 5-amino-6-(5-phosphoribosylamino)uracil reductase: ribD.
4. 5-Amino-6-(5'-phospho-D-ribitylamino)uracil => 5-Amino-6-(1-D-ribitylamino)uracil. Reaction R07280. No gene is listed for this step.
5. New starting compound: D-Ribulose 5-phosphate => L-3,4-Dihydroxybutan-2-one 4-phosphate. D-Ribulose 5-phosphate <=> L-3,4-Dihydroxybutan-2-one 4-phosphate + Formate (R07281, EC 4.1.99.12). Catalysed by 3,4-dihydroxy 2-butanone 4-phosphate synthase / GTP cyclohydrolase II: ribBA.
6. 5-Amino-6-(1-D-ribitylamino)uracil + L-3,4-Dihydroxybutan-2-one 4-phosphate => 6,7-Dimethyl-8-(D-ribityl)lumazine. 5-Amino-6-(1-D-ribitylamino)uracil + L-3,4-Dihydroxybutan-2-one 4-phosphate <=> 6,7-Dimethyl-8-(D-ribityl)lumazine + 2 H2O + Orthophosphate (R04457, EC 2.5.1.78). Catalysed by 6,7-dimethyl-8-ribityllumazine synthase: ribE (jhp_0002).
7. 6,7-Dimethyl-8-(D-ribityl)lumazine => Riboflavin. 2 6,7-Dimethyl-8-(D-ribityl)lumazine <=> Riboflavin + 5-Amino-6-(1-D-ribitylamino)uracil (R00066, EC 2.5.1.9). Catalysed by riboflavin synthase: ribC (jhp_1482).
8. Riboflavin => FMN. ATP + Riboflavin <=> ADP + FMN (R00549, EC 2.7.1.26). Catalysed by riboflavin kinase / FMN adenylyltransferase: ribF (jhp_0338).
9. FMN => FAD. ATP + FMN <=> Diphosphate + FAD (R00161, EC 2.7.7.2). Catalysed by riboflavin kinase / FMN adenylyltransferase: ribF.

## Reaction sequence 10
1. L-Glutamine => Carbamoyl phosphate. 2 ATP + L-Glutamine + HCO3- + H2O <=> 2 ADP + Orthophosphate + L-Glutamate + Carbamoyl phosphate (R00575, EC 6.3.5.5). Catalysed by carbamoyl-phosphate synthase large subunit: carB (jhp_0853); carbamoyl-phosphate synthase small subunit: carA (jhp_1158).
2. Carbamoyl phosphate => N-Carbamoyl-L-aspartate. Carbamoyl phosphate + L-Aspartate <=> Orthophosphate + N-Carbamoyl-L-aspartate (R01397, EC 2.1.3.2). Catalysed by aspartate carbamoyltransferase catalytic subunit: pyrB (jhp_0341).
3. N-Carbamoyl-L-aspartate => (S)-Dihydroorotate. (S)-Dihydroorotate + H2O <=> N-Carbamoyl-L-aspartate (R01993, EC 3.5.2.3). Catalysed by dihydroorotase: pyrC_1 (jhp_0251), pyrC_2 (jhp_0528).
4. (S)-Dihydroorotate => Orotate. (S)-Dihydroorotate + Quinone <=> Orotate + Hydroquinone (R01868, EC 1.3.5.2). Catalysed by dihydroorotate dehydrogenase: pyrD (jhp_0412).
5. Orotate + 5-Phospho-alpha-D-ribose 1-diphosphate => Orotidine 5'-phosphate. Orotidine 5'-phosphate + Diphosphate <=> Orotate + 5-Phospho-alpha-D-ribose 1-diphosphate (R01870, EC 2.4.2.10). Catalysed by orotate phosphoribosyltransferase: pyrE (jhp_1178).
6. Orotidine 5'-phosphate => UMP. Orotidine 5'-phosphate <=> UMP + CO2 (R00965, EC 4.1.1.23). Catalysed by orotidine-5'-phosphate decarboxylase: pyrF (jhp_0005).

## Reaction sequence 11 (genes listed for only part of it)
1. L-Aspartate => Iminoaspartate. Reaction R00481 or R07410 or R07407. No gene is listed for this step.
2. Iminoaspartate => Quinolinate. Quinolinate + 2 H2O + Orthophosphate <=> Iminoaspartate + Glycerone phosphate (R04292, EC 2.5.1.72). Catalysed by quinolinate synthase: nadA (jhp_1274).
3. Quinolinate => Nicotinate D-ribonucleotide. Nicotinate D-ribonucleotide + Diphosphate + CO2 <=> Quinolinate + 5-Phospho-alpha-D-ribose 1-diphosphate (R03348, EC 2.4.2.19). Catalysed by nicotinate-nucleotide pyrophosphorylase (carboxylating): nadC (jhp_1273).
4. Nicotinate D-ribonucleotide => Deamino-NAD+. ATP + Nicotinate D-ribonucleotide <=> Diphosphate + Deamino-NAD+ (R03005, EC 2.7.7.18). Catalysed by nicotinate-nucleotide adenylyltransferase: jhp_1256.
5. Deamino-NAD+ => NAD+. ATP + Deamino-NAD+ + Ammonia <=> AMP + Diphosphate + NAD+ (R00189, EC 6.3.1.5). Catalysed by NAD+ synthase: nadE (jhp_0312).

## Reaction sequence 12 (genes listed for only part of it)
1. L-Valine <=> 3-Methyl-2-oxobutanoic acid. L-Valine + 2-Oxoglutarate <=> 3-Methyl-2-oxobutanoic acid + L-Glutamate (R01214, EC 2.6.1.42). Catalysed by branched-chain amino acid aminotransferase: ilvE (jhp_1361).
2. 3-Methyl-2-oxobutanoic acid => 2-Dehydropantoate. 5,10-Methylenetetrahydrofolate + 3-Methyl-2-oxobutanoic acid + H2O <=> Tetrahydrofolate + 2-Dehydropantoate (R01226, EC 2.1.2.11). Catalysed by 3-methyl-2-oxobutanoate hydroxymethyltransferase: panB (jhp_0367).
3. 2-Dehydropantoate => (R)-Pantoate. Reaction R02472. No gene is listed for this step.
4. New starting compound: L-Aspartate => beta-Alanine. L-Aspartate <=> beta-Alanine + CO2 (R00489, EC 4.1.1.11). Catalysed by aspartate 1-decarboxylase: panD (jhp_0030).
5. (R)-Pantoate + beta-Alanine => Pantothenate. ATP + (R)-Pantoate + beta-Alanine <=> AMP + Diphosphate + Pantothenate (R02473, EC 6.3.2.1). Catalysed by pantoate--beta-alanine ligase: panC (jhp_0006).

## Reaction sequence 13 (genes listed for only part of it)
1. Tetrahydrofolate => 5,10-Methylenetetrahydrofolate. 5,10-Methylenetetrahydrofolate + Glycine + H2O <=> Tetrahydrofolate + L-Serine (R00945, EC 2.1.2.1). Catalysed by glycine hydroxymethyltransferase: glyA (jhp_0171).
2. 5,10-Methylenetetrahydrofolate <=> 5,10-Methenyltetrahydrofolate. 5,10-Methylenetetrahydrofolate + NADP+ <=> 5,10-Methenyltetrahydrofolate + NADPH (R01220, EC 1.5.1.5). Catalysed by methylenetetrahydrofolate dehydrogenase (NADP+) / methenyltetrahydrofolate cyclohydrolase: folD (jhp_0524).
3. 5,10-Methenyltetrahydrofolate <=> 10-Formyltetrahydrofolate. 5,10-Methenyltetrahydrofolate + H2O <=> 10-Formyltetrahydrofolate + H+ (R01655, EC 3.5.4.9). Catalysed by methylenetetrahydrofolate dehydrogenase (NADP+) / methenyltetrahydrofolate cyclohydrolase: folD.
4. 10-Formyltetrahydrofolate => Tetrahydrofolate. Reaction R00943. No gene is listed for this step.

## Further reactions
- 4-Amino-2-methyl-5-(phosphooxymethyl)pyrimidine => 4-Amino-5-hydroxymethyl-2-methylpyrimidine diphosphate. ATP + 4-Amino-2-methyl-5-(phosphooxymethyl)pyrimidine <=> ADP + 4-Amino-5-hydroxymethyl-2-methylpyrimidine diphosphate (R04509, EC 2.7.4.7). Catalysed by hydroxymethylpyrimidine/phosphomethylpyrimidine kinase: thiD (jhp_0782).
- 4-Amino-5-hydroxymethyl-2-methylpyrimidine diphosphate + 2-(2-Carboxy-4-methylthiazol-5-yl)ethyl phosphate => Thiamin monophosphate. 4-Amino-5-hydroxymethyl-2-methylpyrimidine diphosphate + 2-(2-Carboxy-4-methylthiazol-5-yl)ethyl phosphate <=> Thiamin monophosphate + Diphosphate + CO2 (R10712, EC 2.5.1.3). Catalysed by thiamine-phosphate pyrophosphorylase: thiE (jhp_0781).
- Demethylmenaquinol => Menaquinol. Demethylmenaquinol + S-Adenosyl-L-methionine <=> Menaquinol + S-Adenosyl-L-homocysteine (R09736, EC 2.1.1.163). Catalysed by demethylmenaquinone methyltransferase / 2-methoxy-6-polyprenyl-1,4-benzoquinol methylase: ubiE (jhp_1376).
- 4-Hydroxybenzoate + all-trans-Polyprenyl diphosphate => 4-Hydroxy-3-polyprenylbenzoate. all-trans-Polyprenyl diphosphate + 4-Hydroxybenzoate <=> 4-Hydroxy-3-polyprenylbenzoate + Diphosphate (R05000, EC 2.5.1.39). Catalysed by 4-hydroxybenzoate polyprenyltransferase: ubiA (jhp_1278).
- 4-Hydroxy-3-polyprenylbenzoate => 2-Polyprenylphenol. 2-Polyprenylphenol + CO2 <=> 4-Hydroxy-3-polyprenylbenzoate (R04985, EC 4.1.1.98). Catalysed by 4-hydroxy-3-polyprenylbenzoate decarboxylase: jhp_0985; flavin prenyltransferase: ubiD (jhp_1369).
- 2-Methoxy-6-all-trans-polyprenyl-1,4-benzoquinol => 5-Methoxy-2-methyl-3-(all-trans-polyprenyl)benzene-1,4-diol. S-Adenosyl-L-methionine + 2-Methoxy-6-all-trans-polyprenyl-1,4-benzoquinol <=> S-Adenosyl-L-homocysteine + 5-Methoxy-2-methyl-3-(all-trans-polyprenyl)benzene-1,4-diol (R09737, EC 2.1.1.201). Catalysed by demethylmenaquinone methyltransferase / 2-methoxy-6-polyprenyl-1,4-benzoquinol methylase: ubiE.
- Coproporphyrin III => Fe-coproporphyrin III. Fe-coproporphyrin III + 2 H+ <=> Coproporphyrin III + Fe2+ (R11329, EC 4.99.1.9). Catalysed by protoporphyrin/coproporphyrin ferrochelatase: hemH.
- 7,8-Dihydroneopterin => 6-(Hydroxymethyl)-7,8-dihydropterin. 7,8-Dihydroneopterin <=> Glycolaldehyde + 6-(Hydroxymethyl)-7,8-dihydropterin (R03504, EC 4.1.2.25). Catalysed by 7,8-dihydroneopterin aldolase/epimerase/oxygenase: folB (jhp_1403).
- 6-(Hydroxymethyl)-7,8-dihydropterin => Dihydropteroate. 6-(Hydroxymethyl)-7,8-dihydropterin + 4-Aminobenzoate <=> Dihydropteroate + H2O (R03066, EC 2.5.1.15). Catalysed by dihydropteroate synthase: folP (jhp_1153).
- 6-Hydroxymethyl-7,8-dihydropterin diphosphate => Dihydropteroate. 6-Hydroxymethyl-7,8-dihydropterin diphosphate + 4-Aminobenzoate <=> Diphosphate + Dihydropteroate (R03067, EC 2.5.1.15). Catalysed by dihydropteroate synthase: folP.
- Dihydropteroate => Dihydrofolate. ATP + Dihydropteroate + L-Glutamate <=> ADP + Orthophosphate + Dihydrofolate (R02237, EC 6.3.2.12, 6.3.2.17). Catalysed by dihydrofolate synthase / folylpolyglutamate synthase: folC (jhp_1454).
- D-Glucose 1-phosphate => UDP-glucose. UTP + D-Glucose 1-phosphate <=> Diphosphate + UDP-glucose (R00289, EC 2.7.7.9). Catalysed by UTP--glucose-1-phosphate uridylyltransferase: galU (jhp_0591).
- O-Phospho-4-hydroxy-L-threonine => 2-Amino-3-oxo-4-phosphonooxybutyrate. O-Phospho-4-hydroxy-L-threonine + NAD+ <=> 2-Amino-3-oxo-4-phosphonooxybutyrate + NADH + H+ (R05681, EC 1.1.1.262). Catalysed by 4-hydroxythreonine-4-phosphate dehydrogenase: pdxA (jhp_1490).
- 2-Amino-3-oxo-4-phosphonooxybutyrate => 3-Amino-2-oxopropyl phosphate. 2-Amino-3-oxo-4-phosphonooxybutyrate <=> 3-Amino-2-oxopropyl phosphate + CO2 (R07406, EC 1.1.1.262). Catalysed by 4-hydroxythreonine-4-phosphate dehydrogenase: pdxA.
- 3-Amino-2-oxopropyl phosphate => Pyridoxine phosphate. 3-Amino-2-oxopropyl phosphate + 1-Deoxy-D-xylulose 5-phosphate <=> Pyridoxine phosphate + Orthophosphate + 2 H2O (R05838, EC 2.6.99.2). Catalysed by pyridoxine 5-phosphate synthase: pdxJ (jhp_1489).
- Thiamine => Thiamin diphosphate. ATP + Thiamine <=> AMP + Thiamin diphosphate (R00619, EC 2.7.6.2). Catalysed by thiamine pyrophosphokinase: jhp_1211.
- 6-Amino-6-deoxyfutalosine => Futalosine. 6-Amino-6-deoxyfutalosine + H2O <=> Futalosine + Ammonia (R10695, EC 3.5.4.40). Catalysed by aminodeoxyfutalosine deaminase: orf1 (jhp_0252).
- 8-Amino-7-(carboxyamino)nonanoate => Dethiobiotin. 8-Amino-7-(carboxyamino)nonanoate + ATP <=> Dethiobiotin + ADP + Orthophosphate (R12934, EC 6.3.3.3). Catalysed by dethiobiotin synthetase: bioD.
- Chorismate => 4-Amino-4-deoxychorismate. Chorismate + L-Glutamine <=> 4-Amino-4-deoxychorismate + L-Glutamate (R01716, EC 2.6.1.85). Catalysed by para-aminobenzoate synthetase / 4-amino-4-deoxychorismate lyase: pabB (jhp_0278).
- 4-Amino-4-deoxychorismate => 4-Aminobenzoate. 4-Amino-4-deoxychorismate <=> 4-Aminobenzoate + Pyruvate (R05553, EC 4.1.3.38). Catalysed by para-aminobenzoate synthetase / 4-amino-4-deoxychorismate lyase: pabB.
- GTP => 7,8-Dihydroneopterin 3'-triphosphate. GTP + H2O <=> 7,8-Dihydroneopterin 3'-triphosphate + Formate (R00424, EC 3.5.4.16). Catalysed by GTP cyclohydrolase IA: folE_1 (jhp_0862), folE_2 (jhp_0863); GTP cyclohydrolase I: jhp_0893.
- 7,8-Dihydroneopterin 3'-triphosphate => 6-Pyruvoyltetrahydropterin. 7,8-Dihydroneopterin 3'-triphosphate <=> 6-Pyruvoyltetrahydropterin + Triphosphate (R04286, EC 4.2.3.12). Catalysed by 6-pyruvoyltetrahydropterin/6-carboxytetrahydropterin synthase: jhp_0867.
- 4-Methyl-5-(2-phosphooxyethyl)thiazole + 4-Amino-5-hydroxymethyl-2-methylpyrimidine diphosphate => Thiamin monophosphate. 4-Amino-5-hydroxymethyl-2-methylpyrimidine diphosphate + 4-Methyl-5-(2-phosphooxyethyl)thiazole <=> Diphosphate + Thiamin monophosphate (R03223, EC 2.5.1.3). Catalysed by thiamine-phosphate pyrophosphorylase: thiE.
- NAD+ => NADP+. ATP + NAD+ <=> ADP + NADP+ (R00104, EC 2.7.1.23). Catalysed by NAD+ kinase: jhp_1433.
- Tetrahydrofolate <=> THF-L-glutamate. ATP + Tetrahydrofolate + L-Glutamate <=> ADP + Orthophosphate + THF-L-glutamate (R00942, EC 6.3.2.17). Catalysed by dihydrofolate synthase / folylpolyglutamate synthase: folC.
- Thiamine => 5-(2-Hydroxyethyl)-4-methylthiazole + 4-Amino-5-hydroxymethyl-2-methylpyrimidine. Thiamine + H2O <=> 4-Amino-5-hydroxymethyl-2-methylpyrimidine + 5-(2-Hydroxyethyl)-4-methylthiazole + H+ (R02133, EC 3.5.99.2). Catalysed by thiaminase (transcriptional activator TenA): jhp_1207.
- 4-Amino-5-hydroxymethyl-2-methylpyrimidine => 4-Amino-2-methyl-5-(phosphooxymethyl)pyrimidine. ATP + 4-Amino-5-hydroxymethyl-2-methylpyrimidine <=> ADP + 4-Amino-2-methyl-5-(phosphooxymethyl)pyrimidine (R03471, EC 2.7.1.49). Catalysed by hydroxymethylpyrimidine/phosphomethylpyrimidine kinase: thiD.
- 5-(2-Hydroxyethyl)-4-methylthiazole => 4-Methyl-5-(2-phosphooxyethyl)thiazole. ATP + 5-(2-Hydroxyethyl)-4-methylthiazole <=> ADP + 4-Methyl-5-(2-phosphooxyethyl)thiazole (R04448, EC 2.7.1.50). Catalysed by hydroxyethylthiazole kinase: thiM (jhp_0783).
- L-Methionine => S-Adenosyl-L-methionine. Orthophosphate + Diphosphate + S-Adenosyl-L-methionine <=> ATP + L-Methionine + H2O (R00177, EC 2.5.1.6). Catalysed by S-adenosylmethionine synthetase: metK (jhp_0183).
- L-Cysteine => [Enzyme]-S-sulfanylcysteine. [Enzyme]-cysteine + L-Cysteine <=> [Enzyme]-S-sulfanylcysteine + L-Alanine (R07460, EC 2.8.1.7). Catalysed by cysteine desulfurase: jhp_0206.
- THF-polyglutamate <=> THF-polyglutamate. ATP + THF-polyglutamate(n) + L-Glutamate <=> ADP + Orthophosphate + THF-polyglutamate(n+1) (R04241, EC 6.3.2.17). Catalysed by dihydrofolate synthase / folylpolyglutamate synthase: folC.

## Other genes on the map
- folK (jhp_0388): 7,8-DIHYDRO-6-HYDROXYMETHYLPTERIN-PYROPHOSPHOKINASE [K00950; EC 2.7.6.3]

The pathway described above: Biosynthesis of cofactors - Helicobacter pylori J99
KEGG pathway hpj01240
Class: Pathway map

## Modules complete in this genome
- Adenine ribonucleotide biosynthesis, IMP => ADP,ATP (M00049)
- Pyrimidine ribonucleotide biosynthesis, UMP => UDP/UTP,CDP/CTP (M00052)
- Coenzyme A biosynthesis, pantothenate => CoA (M00120)
- Heme biosynthesis, plants and bacteria, glutamate => heme (M00121)
- Biotin biosynthesis, pimeloyl-ACP/CoA => biotin (M00123)
- Molybdenum cofactor biosynthesis, GTP => molybdenum cofactor (M00880)
- Menaquinone biosynthesis, modified futalosine pathway (M00931)
